Path2Models BMID000000141018: Galactose metabolism
Organism: Bifidobacterium longum subsp. longum KACC 91563
20 reactions and 17 genes.
The model assigns no subsystems; reactions are grouped by the KEGG pathway of their KEGG reaction, so a group may be only a fragment of its pathway. Arrows are two-way because the pipeline did not curate directions.

1. alpha-D-Glucose 1-phosphate 1,6-phosphomutase, EC 5.4.2.10, 5.4.2.2, 5.4.2.5, 5.4.2.6, 5.4.2.8
   alpha-D-glucose 6-phosphate(2-) ⇌ alpha-D-glucose 1-phosphate(2-)  (intracellular)
   Genes: BLNIAS_00353

2. UTP:alpha-D-glucose-1-phosphate uridylyltransferase, EC 2.7.7.9
   H(+) + diphosphate(3-) + UDP-D-glucose(2-) ⇌ H(+) + UTP (3-) + alpha-D-glucose 1-phosphate(2-)  (intracellular)
   Genes: BLNIAS_01400

3. UDP-glucose:alpha-D-galactose-1-phosphate uridylyltransferase, EC 2.7.7.12
   alpha-D-galactose 1-phosphate(2-) + UDP-D-glucose(2-) ⇌ alpha-D-glucose 1-phosphate(2-) + UDP-alpha-D-galactose  (intracellular)
   Genes: BLNIAS_00372 or BLNIAS_02203

4. UDP-glucose 4-epimerase, EC 5.1.3.2
   UDP-D-glucose(2-) ⇌ UDP-alpha-D-galactose  (intracellular)
   Genes: BLNIAS_00373 or BLNIAS_00453

5. UTP:alpha-D-galactose-1-phosphate uridylyltransferase, EC 2.7.7.10
   H(+) + diphosphate(3-) + UDP-alpha-D-galactose ⇌ H(+) + UTP (3-) + alpha-D-galactose 1-phosphate(2-)  (intracellular)
   Genes: BLNIAS_00372 or BLNIAS_02203

6. ATP:D-galactose 1-phosphotransferase, EC 2.7.1.6
   H(+) + alpha-D-galactose 1-phosphate(2-) + ADP ⇌ ATP + D-galactopyranose  (intracellular)
   Genes: BLNIAS_02201

7. R03634, EC 3.2.1.22
   raffinose + D-galactopyranose ⇌ stachyose + H2O  (intracellular)
   Genes: BLNIAS_02927

8. Stachyose fructohydrolase, EC 3.2.1.26
   stachyose + H2O ⇌ beta-D-fructofuranose + manninotriose  (intracellular)
   Genes: BLNIAS_00872

9. R05549, EC 3.2.1.22
   melibiose + D-galactopyranose ⇌ manninotriose + H2O  (intracellular)
   Genes: BLNIAS_02927

10. sucrose glucohydrolase, EC 3.2.1.10, 3.2.1.20, 3.2.1.26, 3.2.1.48
   sucrose + H2O ⇌ beta-D-fructofuranose + D-glucopyranose  (intracellular)
   Genes: BLNIAS_02658 or BLNIAS_02944 or BLNIAS_02851 or BLNIAS_02948

11. Raffinose fructohydrolase, EC 3.2.1.26
   H2O + raffinose ⇌ melibiose + beta-D-fructofuranose  (intracellular)
   Genes: BLNIAS_00872

12. melibiose galactohydrolase, EC 3.2.1.20, 3.2.1.22
   melibiose + H2O ⇌ D-glucopyranose + D-galactopyranose  (intracellular)
   Genes: BLNIAS_02927

13. Raffinose galactohydrolase, EC 3.2.1.22
   H2O + raffinose ⇌ sucrose + D-galactopyranose  (intracellular)
   Genes: BLNIAS_02927

14. Galactosylglycerol galactohydrolase, EC 3.2.1.22
   H2O + 3-beta-D-galactosyl-sn-glycerol ⇌ alditol + D-galactopyranose  (intracellular)
   Genes: BLNIAS_02927

15. Epimelibiose galactohydrolase, EC 3.2.1.22
   H2O + Epimelibiose ⇌ D-mannopyranose + D-galactopyranose  (intracellular)
   Genes: BLNIAS_02927

16. Melibiitol galactohydrolase, EC 3.2.1.22
   H2O + 1-O-β-D-glucopyranosyl-D-mannitol ⇌ D-glucitol + D-galactopyranose  (intracellular)
   Genes: BLNIAS_02927

17. 3-O-alpha-D-Galactosyl-1D-myo-inositol galactohydrolase, EC 3.2.1.22
   H2O + alpha-D-galactosyl-(1->3)-1D-myo-inositol ⇌ myo-inositol + D-galactopyranose  (intracellular)
   Genes: BLNIAS_02927

18. Galactan galactohydrolase, EC 3.2.1.23
   H2O + galactan ⇌ galactan + D-galactopyranose  (intracellular)
   Genes: BLNIAS_02129 or BLNIAS_02287

19. ATP:alpha-D-glucose 6-phosphotransferase, EC 2.7.1.1, 2.7.1.2
   H(+) + alpha-D-glucose 6-phosphate(2-) + ADP ⇌ ATP + alpha-D-glucose  (intracellular)
   Genes: BLNIAS_00479 or BLNIAS_00781

20. alpha-D-Glucose 6-phosphate phosphohydrolase, EC 3.1.3.9
   H2O + alpha-D-glucose 6-phosphate(2-) ⇌ phosphate + alpha-D-glucose  (intracellular)
   Genes: BLNIAS_00479 or BLNIAS_00781

Genes: BLNIAS_00353, BLNIAS_00479, BLNIAS_00781, BLNIAS_01400, BLNIAS_02927, BLNIAS_00872, BLNIAS_02658, BLNIAS_02944, BLNIAS_02851, BLNIAS_02948, BLNIAS_00373, BLNIAS_00453, BLNIAS_00372, BLNIAS_02203, BLNIAS_02201, BLNIAS_02129, BLNIAS_02287